GintestinalisAssemblageAWB (maureencarey/paradigm): Arginine and proline metabolism
Organism: an organism or community that the file does not name
9 reactions and 9 genes.
The model file names no subsystems; reactions are grouped by the subsystem or pathway that their identifiers have in BiGG, VMH, KEGG or MetaCyc, so a group may be only a fragment of its pathway.

- 5-Methylthioadenosine + H2O -> 5-Methylthio-D-ribose + Adenine in the cytosol. Methylthioadenosine nucleosidase (EC 3.2.2.9, 3.2.2.16), encoded by GL50803_20195-t26_1-p1 or GL50803_4059-t26_1-p1.
- 5-Methylthioadenosine + Phosphate -> 5-Methylthio-5-deoxy-D-ribose 1-phosphate + Adenine in the cytosol. 5  methylthioadenosine phosphorylase (EC 2.4.2.28), encoded by GL50803_9779-t26_1-p1.
- H+ + Ornithine -> CO2 + Putrescine in the cytosol. Ornithine Decarboxylase (EC 4.1.1.17), encoded by GL50803_94582-t26_1-p1.
- H2O + L-Prolinylglycine -> Glycine + L-Proline in the cytosol. Aminopeptidase (pro-gly), encoded by GL50803_15832-t26_1-p1 or GL50803_8407-t26_1-p1.
- Carbamoyl phosphate + Ornithine -> L-Citrulline + H+ + Phosphate in the cytosol. Ornithine carbamoyltransferase (EC 2.1.3.3), encoded by GL50803_10311-t26_1-p1.
- Ornithine -> Ammonium + L-Proline in the cytosol. Ornithine cyclodeaminase (EC 4.3.1.12), encoded by GL50803_2452-t26_1-p1.
- H+ + Ornithine -> CO2 + Putrescine in the extracellular space. L-Ornithine Carboxy-Lyase (Putrescine-Forming), no gene assigned.
- 2-Oxoglutarate + L erythro 4 Hydroxyglutamate -> 4 Hydroxy 2 oxoglutarate + L-Glutamate in the cytosol. L erythro 4 Hydroxyglutamate2 oxoglutarate aminotransferase (EC 2.6.1.23), encoded by GL50803_91056-t26_1-p1.
- 2-keto-4-methylthiobutyrate + L-Glutamate -> 2-Oxoglutarate + L-Methionine in the cytosol. 2-keto-4-methylthiobutyrate transamination (EC 2.6.1.57, 2.6.1.5), encoded by GL50803_91056-t26_1-p1.

Genes: GL50803_20195-t26_1-p1, GL50803_4059-t26_1-p1, GL50803_91056-t26_1-p1, GL50803_9779-t26_1-p1, GL50803_94582-t26_1-p1, GL50803_15832-t26_1-p1, GL50803_8407-t26_1-p1, GL50803_10311-t26_1-p1, GL50803_2452-t26_1-p1